One subsystem of CP053697 (sDiegoMart/coralme), a genome-scale metabolic model of an organism or community that the file does not name: 34 reactions and 38 genes.
The model file names no subsystems; reactions are grouped by the subsystem or pathway that their identifiers have in BiGG, VMH, KEGG or MetaCyc, so a group may be only a fragment of its pathway.

1. Acetylornithine deacetylase, EC 3.5.1.14, 3.5.1.16, 2.3.1.1, 2.3.1.35
   H2O + N2-Acetyl-L-ornithine → Acetate + Ornithine  (cytosol)
   Genes: G_PA14_68770 or G_PA14_57210

2. Ornithine carbamoyltransferase, EC 2.1.3.3
   Ornithine + Carbamoyl phosphate ⇌ Phosphate + H+ + L-Citrulline  (cytosol)
   Genes: G_PA14_18610 and G_PA14_68340

3. Argininosuccinate synthase, EC 6.3.4.5
   ATP + L-Aspartate + L-Citrulline → H+ + AMP + Diphosphate + N(omega)-(L-Arginino)succinate  (cytosol)
   Genes: G_PA14_18740

4. Argininosuccinate lyase, EC 4.3.2.1
   N(omega)-(L-Arginino)succinate ⇌ Fumarate + L-Arginine  (cytosol)
   Genes: G_PA14_69500

5. Arginine decarboxylase, EC 4.1.1.19
   H+ + L-Arginine → CO2 + Agmatine  (cytosol)
   Genes: G_PA14_63990 or G_PA14_41020

6. Arginine succinyltransferase, EC 2.3.1.109
   Succinyl-CoA + L-Arginine → H+ + Coenzyme A + N2-Succinyl-L-arginine  (cytosol)
   Genes: G_PA14_52690 and G_PA14_52700

7. Succinylarginine dihydrolase, EC 3.5.3.23
   2 H2O + 2 H+ + N2-Succinyl-L-arginine → 2 Ammonium + CO2 + N2-Succinyl-L-ornithine  (cytosol)
   Genes: G_PA14_52660

8. Succinylornithine transaminase, EC 2.6.1.81, 2.6.1.11, 2.6.1.17
   2-Oxoglutarate + N2-Succinyl-L-ornithine → L-Glutamate + N2-Succinyl-L-glutamate 5-semialdehyde  (cytosol)
   Genes: G_PA14_52720

9. N-acetylglutamate synthase, EC 2.3.1.1, 2.3.1.35
   L-Glutamate + Acetyl-CoA → H+ + Coenzyme A + N-Acetyl-L-glutamate  (cytosol)
   Genes: G_PA14_68740 or G_PA14_57210

10. Acetylglutamate kinase, EC 2.7.2.8
   ATP + N-Acetyl-L-glutamate → ADP + N-Acetyl-L-glutamyl 5-phosphate  (cytosol)
   Genes: G_PA14_70280

11. N-acetyl-g-glutamyl-phosphate reductase, EC 1.2.1.38
   Phosphate + Nicotinamide adenine dinucleotide phosphate + N-Acetyl-L-glutamate 5-semialdehyde ⇌ H+ + Nicotinamide adenine dinucleotide phosphate - reduced + N-Acetyl-L-glutamyl 5-phosphate  (cytosol)
   Genes: G_PA14_08480

12. Acetylornithine transaminase, EC 2.6.1.11, 2.6.1.17
   2-Oxoglutarate + N2-Acetyl-L-ornithine ⇌ L-Glutamate + N-Acetyl-L-glutamate 5-semialdehyde  (cytosol)
   Genes: G_PA14_52720

13. N-acetylornithine deacetylase, EC 3.5.1.16
   H2O + N-Acetyl-L-glutamate 5-semialdehyde → Acetate + L-Glutamate 5-semialdehyde  (cytosol)
   Genes: G_PA14_68770 or G_PA14_71180

14. L-glutamate 5-semialdehyde dehydratase (spontaneous)
   L-Glutamate 5-semialdehyde → H2O + H+ + 1-Pyrroline-5-carboxylate  (cytosol)
   Genes: G_PA_s0001

15. Pyrroline-5-carboxylate reductase, EC 1.5.1.2
   2 H+ + Nicotinamide adenine dinucleotide phosphate - reduced + 1-Pyrroline-5-carboxylate → Nicotinamide adenine dinucleotide phosphate + L-Proline  (cytosol)
   Genes: G_PA14_05150

16. Glutamate 5-kinase, EC 2.7.2.11
   ATP + L-Glutamate → ADP + L-Glutamate 5-phosphate  (cytosol)
   Genes: G_PA14_60420

17. Glutamate-5-semialdehyde dehydrogenase, EC 1.2.1.41
   H+ + Nicotinamide adenine dinucleotide phosphate - reduced + L-Glutamate 5-phosphate → Phosphate + Nicotinamide adenine dinucleotide phosphate + L-Glutamate 5-semialdehyde  (cytosol)
   Genes: G_PA14_12010

18. 2-keto-4-methylthiobutyrate transamination, EC 2.6.1.5, 2.6.1.57, 2.6.1.-
   L-Glutamate + 2-keto-4-methylthiobutyrate → 2-Oxoglutarate + L-Methionine  (cytosol)
   Genes: G_PA14_14940

19. 4-aminobutyrate transaminase, EC 2.6.1.19, 2.6.1.22
   2-Oxoglutarate + 4-Aminobutanoate → L-Glutamate + Succinic semialdehyde  (cytosol)
   Genes: G_PA14_03450

20. Succinate-semialdehyde dehydrogenase (NADP), EC 1.2.1.16, 1.2.1.79, 1.2.1.20
   H2O + Nicotinamide adenine dinucleotide phosphate + Succinic semialdehyde → 2 H+ + Nicotinamide adenine dinucleotide phosphate - reduced + Succinate  (cytosol)
   Genes: G_PA14_03430

21. Putrescine Transaminase, EC 2.6.1.29, 2.6.1.82, 2.6.1.-
   2-Oxoglutarate + Putrescine → L-Glutamate + 4-Aminobutanal  (cytosol)
   Genes: G_PA14_03900

22. Aminobutyraldehyde dehydrogenase, EC 1.2.1.-, 1.2.1.19, 1.2.1.3, 1.2.1.54
   H2O + Nicotinamide adenine dinucleotide + 4-Aminobutanal → 2 H+ + Nicotinamide adenine dinucleotide - reduced + 4-Aminobutanoate  (cytosol)
   Genes: G_PA14_70140

23. Succinylglutamic semialdehyde dehydrogenase, EC 1.2.1.71
   H2O + Nicotinamide adenine dinucleotide + N2-Succinyl-L-glutamate 5-semialdehyde → 2 H+ + Nicotinamide adenine dinucleotide - reduced + N2-Succinyl-L-glutamate  (cytosol)
   Genes: G_PA14_52670

24. Succinylglutamate desuccinylase, EC 3.5.1.96
   H2O + N2-Succinyl-L-glutamate → L-Glutamate + Succinate  (cytosol)
   Genes: G_PA14_52630

25. Ornithine cyclodeaminase, EC 4.3.1.12, 1.4.1.-
   Ornithine → Ammonium + L-Proline  (cytosol)
   Genes: G_PA14_14020

26. Ornithine Decarboxylase, EC 4.1.1.17
   H+ + Ornithine → CO2 + Putrescine  (cytosol)
   Genes: G_PA14_58630

27. Spermidine synthase, EC 2.5.1.16
   S-Adenosylmethioninamine + Putrescine → H+ + 5-Methylthioadenosine + Spermidine  (cytosol)
   Genes: G_PA14_42690

28. 5  methylthioadenosine phosphorylase, EC 2.4.2.28, 2.4.2.44
   Phosphate + 5-Methylthioadenosine → Adenine + 5-Methylthio-5-deoxy-D-ribose 1-phosphate  (cytosol)
   Genes: G_PA14_25210

29. 5-methylthioribose-1-phosphate isomerase, EC 5.3.1.23
   5-Methylthio-5-deoxy-D-ribose 1-phosphate ⇌ 5-Methylthio-5-deoxy-D-ribulose 1-phosphate  (cytosol)
   Genes: G_PA14_23250

30. 5-Methylthio-5-deoxy-D-ribulose 1-phosphate dehydratase, EC 4.2.1.109
   5-Methylthio-5-deoxy-D-ribulose 1-phosphate → H2O + 2,3-diketo-5-methylthio-1-phosphopentane  (cytosol)
   Genes: G_PA14_42740

31. Adenosylmethionine decarboxylase, EC 4.1.1.50
   H+ + S-Adenosyl-L-methionine → CO2 + S-Adenosylmethioninamine  (cytosol)
   Genes: G_PA14_08390

32. Aminopeptidase (pro-gly), EC 3.4.11.1, 3.4.11.2
   H2O + L-Prolinylglycine → Glycine + L-Proline  (cytosol)
   Genes: G_PA14_14470 or G_PA14_24270

33. 4 Guanidinobutanoate, EC 1.2.1.54, 1.2.1.-
   H2O + Nicotinamide adenine dinucleotide + 4-Guanidinobutanal → 2 H+ + Nicotinamide adenine dinucleotide - reduced + 4 Guanidinobutanoate  (cytosol)
   Genes: G_PA14_70140

34. Carbamoyl-phosphate synthase (glutamine-hydrolysing), EC 6.3.5.5
   2 ATP + H2O + Bicarbonate + L-Glutamine → 2 ADP + L-Glutamate + Phosphate + 2 H+ + Carbamoyl phosphate  (cytosol)
   Genes: G_PA14_62910 and G_PA14_62930

Subsystem: Arginine and proline metabolism